One subsystem of Lreu_LR3 (Lactobacillus_reuteri_MM41A_GEM), a genome-scale metabolic model of Limosilactobacillus reuteri: 6 reactions and 4 genes.
The model file names no subsystems; reactions are grouped by the subsystem or pathway that their identifiers have in BiGG, VMH, KEGG or MetaCyc, so a group may be only a fragment of its pathway.

1. UDP N acetylmuramoyl L alanyl D glutamate lysine synthetase alpha glutamate, EC 6.3.2.7
   ATP + L-Lysine + UDP-N-acetylmuramoyl-L-alanyl-D-glutamate → ADP + 2 H+ + Phosphate + UDP-N-acetylmuramoyl-L-alanyl-D-glutamyl-L-lysine  (cytosol)
   Genes: DKZ29_06575

2. UDP N acetylmuramoyl L alanyl D glutamyl L lysyl D alanyl D alanine synthetase alpha glutamate, EC 6.3.2.10, 6.3.2.4
   D-Alanyl-D-alanine + ATP + UDP-N-acetylmuramoyl-L-alanyl-D-glutamyl-L-lysine → ADP + Phosphate + UDP-N-acetylmuramoyl-L-alanyl-D-glutamyl-L-lysyl-D-alanyl-D-alanine  (cytosol)
   Genes: DKZ29_10505

3. Phospho N acetylmuramoyl pentapeptide transferase alpha glutamate, EC 2.7.8.13
   UDP-N-acetylmuramoyl-L-alanyl-D-glutamyl-L-lysyl-D-alanyl-D-alanine + Undecaprenyl phosphate → Undecaprenyl-diphospho-N-acetylmuramoyl-L-alanyl-D-glutamyl-L-lysyl-D-alanyl-D-alanine + UMP  (cytosol)
   Genes: DKZ29_00065

4. UDP N acetylglucosamine N acetylmuramyl pentapeptide pyrophosphoryl undecaprenol N acetylglucosamine transferase, EC 2.4.1.227
   Undecaprenyl-diphospho-N-acetylmuramoyl-L-alanyl-D-glutamyl-L-lysyl-D-alanyl-D-alanine + UDP-N-acetyl-D-glucosamine → H+ + Undecaprenyl-diphospho-N-acetylmuramoyl-(N-acetylglucosamine)-L-alanyl-D-glutamyl-L-lysyl-D-alanyl-D-alanine + UDP  (cytosol)
   Genes: DKZ29_00075

5. UDP-N-acetylmuramoyl-L-alanyl-D-glutamyl-L-lysyl-D-alanyl-D-alanine synthetase (gamma-glutamate), EC 6.3.2.10
   D-Alanyl-D-alanine + ATP + UDP-N-acetylmuramoyl-L-alanyl-gamma-D-glutamyl-L-lysine → ADP + H+ + Phosphate + UDP-N-acetylmuramoyl-L-alanyl-gamma-D-glutamyl-L-lysyl-D-alanyl-D-alanine  (cytosol)
   Genes: DKZ29_10505

6. UDP N acetylmuramoyl L alanyl D glutamyl meso 2 6 diaminopimeloyl D alanyl D lactate synthetase
   D Alanyl D lactate [default] + ATP [cytosol] + UDP-N-acetylmuramoyl-L-alanyl-D-gamma-glutamyl-meso-2,6-diaminopimelate [cytosol] → ADP [cytosol] + H+ [cytosol] + Phosphate [cytosol] + UDP N acetylmuramoyl L alanyl D glutamyl meso 2 6 diaminopimeloyl D alanyl D lactate [default]
   Genes: DKZ29_10505

Genes: DKZ29_00065, DKZ29_06575, DKZ29_00075, DKZ29_10505

Subsystem: Peptidoglycan Metabolism